Folate biosynthesis in Corynebacterium glyciniphilum AJ 3170
Subsystem of KBase model GCF_000626675.1, a genome-scale metabolic model of Corynebacterium glyciniphilum AJ 3170. It holds 13 reactions and 9 genes.
The model file names no subsystems; reactions are grouped by the subsystem or pathway that their identifiers have in BiGG, VMH, KEGG or MetaCyc, so a group may be only a fragment of its pathway.

reaction | equation | compartment | EC | gene rule | PMID
rxn01257_c0: chorismate:L-glutamine aminotransferase | L-Glutamine + Chorismate ⇌ L-Glutamate + ADC | cytosol | 2.6.1.85 | (CGLY_RS13110 and CGLY_RS00345) or CGLY_RS00345 or CGLY_RS13110 | -
rxn01603_c0: 7,8-dihydropteroate:L-glutamate ligase (ADP-forming) | ATP + L-Glutamate + Dihydropteroate → ADP + Phosphate + H+ + Dihydrofolate | cytosol | 6.3.2.12, 6.3.2.17 | CGLY_RS11550 | -
rxn00689_c0: Tetrahydrofolate:L-glutamate gamma-ligase (ADP-forming) | ATP + L-Glutamate + Tetrahydrofolate → ADP + Phosphate + H+ + THF-L-glutamate | cytosol | 6.3.2.17 | CGLY_RS11550 | -
rxn03841_c0: 4-amino-4-deoxychorismate pyruvate-lyase | ADC → Pyruvate + H+ + ABEE | cytosol | 4.1.3.38 | CGLY_RS13210 | -
rxn02201_c0: 2-amino-4-hydroxy-6-hydroxymethyl-7,8-dihydropteridine-diphosphate:4-aminobenzoate 2-amino-4-hydroxydihydropteridine-6-methenyltransferase | ABEE + 2-Amino-4-hydroxy-6-hydroxymethyl-7-8-dihydropteridinediphosphate → PPi + H+ + Dihydropteroate | cytosol | 2.5.1.15 | CGLY_RS13795 | -
rxn02200_c0: 2-amino-4-hydroxy-6-hydroxymethyl-7,8-dihydropteridine:4-aminobenzoate 2-amino-4-hydroxydihydropteridine-6-methenyltransferase | ABEE + 6-hydroxymethyl dihydropterin ⇌ H2O + Dihydropteroate | cytosol | 2.5.1.15 | CGLY_RS13795 | -
rxn00302_c0: GTP 8,9-hydrolase | H2O + GTP → Formamidopyrimidine nucleoside triphosphate | cytosol | 3.5.4.16 | CGLY_RS13800 | -
rxn03419_c0: formamidopyrimidine nucleoside triphosphate amidohydrolase | H2O + Formamidopyrimidine nucleoside triphosphate ⇌ Formate + H+ + 2,5-Diaminopyrimidine nucleoside triphosphate | cytosol | 3.5.4.16 | CGLY_RS13800 | -
rxn03421_c0: 2,5-Diaminopyrimidine nucleoside triphosphate mutase | 2,5-Diaminopyrimidine nucleoside triphosphate ⇌ 2,5-Diamino-6-(5'-triphosphoryl-3',4'-trihydroxy-2'-oxopentyl)- amino-4-oxopyrimidine | cytosol | 3.5.4.16 | CGLY_RS13800 | -
rxn03174_c0: 2-Amino-4-hydroxy-6-(erythro-1,2,3-trihydroxypropyl) dihydropteridine triphosphate hydrolase | 2,5-Diamino-6-(5'-triphosphoryl-3',4'-trihydroxy-2'-oxopentyl)- amino-4-oxopyrimidine → H2O + 7,8-Dihydroneopterin 3'-triphosphate | cytosol | 3.5.4.16 | CGLY_RS13800 | -
rxn03167_c0: 2-Amino-4-hydroxy-6-(erythro-1,2,3-trihydroxypropyl) dihydropteridine triphosphate phosphohydrolase (alkaline optimum) | 3 H2O + 7,8-Dihydroneopterin 3'-triphosphate → 3 Phosphate + 3 H+ + Dihydroneopterin | cytosol | 3.1.3.1 | CGLY_RS01095 | -
rxn02504_c0: 2-amino-4-hydroxy-6-(D-erythro-1,2,3-trihydroxypropyl)-7,8-dihydropteridine glycolaldehyde-lyase | Dihydroneopterin ⇌ Glycolaldehyde + 6-hydroxymethyl dihydropterin | cytosol | 4.1.2.25 | CGLY_RS13790 | -
rxn02503_c0: ATP:2-amino-4-hydroxy-6-hydroxymethyl-7,8-dihydropteridine 6'-pyrophosphotransferase | ATP + 6-hydroxymethyl dihydropterin ⇌ AMP + H+ + 2-Amino-4-hydroxy-6-hydroxymethyl-7-8-dihydropteridinediphosphate | cytosol | 2.7.6.3 | CGLY_RS13785 | -